Respiration in Mycobacterium abscessus 3A 0122 S
Subsystem of AGORA2 Mycobacterium abscessus 3A 0122 S, a genome-scale metabolic model of Mycobacterium abscessus 3A 0122 S, version 2.01. It holds 22 reactions and 44 genes.
Reactions are grouped by the subsystem they have in other AGORA2 strains.

1. ATP synthase (four protons for one ATP), EC 3.6.3.14
   ADP [cytoplasm] + 4 H+ [extracellular] + phosphate [cytoplasm] → ATP [cytoplasm] + H2O [cytoplasm] + 3 H+ [cytoplasm]
   Genes: unknown genes and HK02_RS20150 and HK02_RS20145 and unknown gene and HK02_RS20160 and unknown gene and HK02_RS20155 and unknown gene

2. cytochrome-c oxidase (2 protons), EC 1.9.3.1
   2 Ferrocytochrome C + 2 H+ + 0.5 O2 → 2 Ferricytochrome c + H2O  (cytoplasm)
   Genes: HK02_RS17555 or HK02_RS10310 or HK02_RS22150 or HK02_RS14420 or HK02_RS17515

3. cytochrome-c oxidase (H+/e- = 2), EC 1.9.3.1
   2 Ferrocytochrome C [cytoplasm] + 6 H+ [cytoplasm] + 0.5 O2 [cytoplasm] → 2 Ferricytochrome c [cytoplasm] + H2O [cytoplasm] + 4 H+ [extracellular]
   Genes: (HK02_RS14420 or HK02_RS22150 or HK02_RS10310) and HK02_RS17555 and unknown gene and HK02_RS17515

4. cytochrome oxidase bd (ubiquinol-8: 2 protons), EC 1.10.3.14
   2 H+ [cytoplasm] + 0.5 O2 [cytoplasm] + Ubiquinol-8 [cytoplasm] → H2O [cytoplasm] + 2 H+ [extracellular] + Ubiquinone-8 [cytoplasm]
   Genes: 1001716.3.2262_17.peg or 1001716.3.2263_19.peg

5. FMNH2-dependent monooxygenase, EC 1.14.14.5
   Reduced FMN + Isethionic acid + O2 → FMN + glycolaldehyde + H2O + H+ + Sulfite  (cytoplasm)
   Genes: HK02_RS16360

6. FMNH2-dependent monooxygenase (methanesulfonate), EC 1.14.14.34, 1.14.14.5, 1.14.14.
   Reduced FMN + methanesulfonate + O2 → formaldehyde + FMN + H2O + H+ + Sulfite  (cytoplasm)
   Genes: HK02_RS16360

7. FMNH2-dependent monooxygenase (ethanesulfonate)
   ethanesulfonate + Reduced FMN + O2 → Acetaldehyde + FMN + H2O + H+ + Sulfite  (cytoplasm)
   Genes: HK02_RS16360

8. FMNH2-dependent monooxygenase (butanesulfonate), EC 1.14.14.5
   butanesulfonate + Reduced FMN + O2 → Butanal + FMN + H2O + H+ + Sulfite  (cytoplasm)
   Genes: HK02_RS16360

9. FMN-dependent monooxygenase (hexanesulfonate)
   Reduced FMN + hexanesulfonate + O2 → FMN + H2O + H+ + hexanal + Sulfite  (cytoplasm)
   Genes: HK02_RS16360

10. FMNH2-dependent monooxygenase (sulfoacetate)
   Reduced FMN + O2 + sulfoacetate → FMN + glyoxylate + H2O + H+ + Sulfite  (cytoplasm)
   Genes: HK02_RS16360

11. ferredoxin oxidoreductase, EC 1.18.1.2
   Reduced ferredoxin + NADP+ ⇌ Oxidized ferredoxin + H+ + NADPH  (cytoplasm)
   Genes: HK02_RS22695 or HK02_RS09855 or HK02_RS04805

12. hydrogenase (ubiquinone-8: 2 protons), EC 1.12.99.6
   Hydrogen [cytoplasm] + 2 H+ [cytoplasm] + Ubiquinone-8 [cytoplasm] → 2 H+ [extracellular] + Ubiquinol-8 [cytoplasm]
   Genes: unknown genes and HK02_RS14230 and unknown gene

13. NADH dehydrogenase (ubiquinone-8 ), EC 1.6.5.3
   H+ + NADH + Ubiquinone-8 → NAD+ + Ubiquinol-8  (cytoplasm)
   Genes: HK02_RS15315 or HK02_RS14075 or HK02_RS04665 or HK02_RS21745

14. NADH dehydrogenase (ubiquinone-8 & 3.5 protons), EC 1.6.5.3
   4.5 H+ [cytoplasm] + NADH [cytoplasm] + Ubiquinone-8 [cytoplasm] → 3.5 H+ [extracellular] + NAD+ [cytoplasm] + Ubiquinol-8 [cytoplasm]
   Genes: HK02_RS16820 or (HK02_RS16755 and HK02_RS16750 and HK02_RS16735 and HK02_RS16745 and HK02_RS16775 and HK02_RS16710 and HK02_RS16730 and HK02_RS16765 and HK02_RS16760 and HK02_RS16715 and HK02_RS16770 and HK02_RS16740 and HK02_RS16720 and HK02_RS16725)

15. NADH dehydrogenase (demethylmenaquinone-8 & 2.8 protons), EC 1.6.5.3
   2-Demethylmenaquinone 8 [cytoplasm] + 3.8 H+ [cytoplasm] + NADH [cytoplasm] → 2-Demethylmenaquinol 8 [cytoplasm] + 2.8 H+ [extracellular] + NAD+ [cytoplasm]
   Genes: HK02_RS16820

16. NADH dehydrogenase (demethylmenaquinone-8 & 0 protons), EC 1.6.5.3
   2-Demethylmenaquinone 8 + H+ + NADH → 2-Demethylmenaquinol 8 + NAD+  (cytoplasm)
   Genes: HK02_RS21745 or HK02_RS15315 or HK02_RS14075 or HK02_RS04665

17. nitrite Reductase (NADH), EC 1.7.1.15
   5 H+ + 3 NADH + Nitrite → 2 H2O + 3 NAD+ + Ammonium  (cytoplasm)
   Genes: 1001716.3.3233_52.peg or 1001716.3.3234_49.peg

18. Nitrite reductase (NADP), EC 1.7.1.4
   5 H+ + 3 NADPH + Nitrite → 2 H2O + 3 NADP+ + Ammonium  (cytoplasm)
   Genes: 1001716.3.3233_52.peg or 1001716.3.3234_49.peg

19. Cytochrome oxidase, proton pump (Menaquinol), EC 1.10.3.12
   4 H+ [cytoplasm] + Menaquinol 8 [cytoplasm] + 0.5 O2 [cytoplasm] → H2O [cytoplasm] + 4 H+ [extracellular] + Menaquinone 8 [cytoplasm]
   Genes: 1001716.3.1553_5.peg or 1001716.3.1554_8.peg or 1001716.3.1561_7.peg or 1001716.3.2219_6.peg or 1001716.3.2404_7.peg or 1001716.3.3095_6.peg or 1001716.3.589_6.peg

20. NADH dehydrogenase (menaquinone-8 & 0 protons), EC 1.6.5.3
   H+ + Menaquinone 8 + NADH → Menaquinol 8 + NAD+  (cytoplasm)
   Genes: HK02_RS21745 or HK02_RS04665 or HK02_RS14075 or HK02_RS15315

21. cytochrome oxidase bd (menaquinol-8: 2 protons), EC 1.10.3.12
   2 H+ [cytoplasm] + Menaquinol 8 [cytoplasm] + 0.5 O2 [cytoplasm] → H2O [cytoplasm] + 2 H+ [extracellular] + Menaquinone 8 [cytoplasm]
   Genes: 1001716.3.2262_17.peg or 1001716.3.2263_19.peg

22. NADH dehydrogenase (menaquinone-8 & 2 protons), EC 1.6.5.3
   3 H+ [cytoplasm] + Menaquinone 8 [cytoplasm] + NADH [cytoplasm] → 2 H+ [extracellular] + Menaquinol 8 [cytoplasm] + NAD+ [cytoplasm]
   Genes: HK02_RS16820